AGORA2 Salmonella enterica subsp enterica serovar Montevideo str SARB30: Steroid metabolism
Organism: Salmonella enterica subsp enterica serovar Montevideo str SARB30
4 reactions and 6 genes.

1. 3alpha,7alpha,24-trihydroxy-5beta-cholestanoyl-CoA oxidoreductase (NAD) (CE5166OR)
   25(S)-trihydroxycoprostanoyl-CoA + NAD+ <-> 3a,7a-Dihydroxy-5b-24-oxocholestanoyl-CoA + H+ + NADH  (cytosol)
   Genes: SEEM030_RS25190 or SEEM030_RS46145

2. cholesterol ester acylhydrolase (CHEAH)
   H2O + cholesterol ester <-> R total 2 position + cholesterol + H+  (cytosol)
   Genes: WP_000210991.1

3. 11-Deoxycorticosterone ketol-isomerase (DOCTNKI)
   11-deoxycorticosterone <-> 20-Hydroxy-3-oxopregn-4-en-21-al  (cytosol)
   Genes: WP_000724126.1 or SEEM030_RS27915

4. Steryl-Sulfatase (STS1), EC 3.1.6.2
   3beta-hydroxyandrost-5-en-17-one 3-sulfate(1-) + H2O -> 3beta-hydroxyandrost-5-en-17-one + H+ + sulfate  (cytosol)
   Genes: SEEM030_RS26490
   KEGG R03404; MetaNetX MNXR104605

Genes: SEEM030_RS25190, SEEM030_RS46145, WP_000210991.1, WP_000724126.1, SEEM030_RS27915, SEEM030_RS26490